One subsystem of KBase model GCF_000242895.2, a genome-scale metabolic model of Bacillus sp. 1NLA3E: 10 reactions and 8 genes.
The model file names no subsystems; reactions are grouped by the subsystem or pathway that their identifiers have in BiGG, VMH, KEGG or MetaCyc, so a group may be only a fragment of its pathway.

1. Acetyl-L,L-diaminopimelate aminotransferase, EC 2.6.1.-
   2-Oxoglutarate + N-acetyl-LL-2,6-diaminopimelate <-> L-Glutamate + L-2-Acetamido-6-oxopimelate  (cytosol)
   Genes: B1NLA3E_RS06005

2. Acetyl-CoA:L-2,3,4,5-tetrahydrodipicolinate N2-acetyltransferase, EC 2.3.1.89
   H2O + Acetyl-CoA + tetrahydrodipicolinate <-> CoA + L-2-Acetamido-6-oxopimelate  (cytosol)
   Genes: B1NLA3E_RS08775 and B1NLA3E_RS06100

3. N6-Acetyl-LL-2,6-diaminoheptanedioate amidohydrolase, EC 3.5.1.47
   H2O + N-acetyl-LL-2,6-diaminopimelate <-> Acetate + LL-2,6-Diaminopimelate  (cytosol)
   Genes: B1NLA3E_RS06105

4. LL-2,6-Diaminoheptanedioate 2-epimerase, EC 5.1.1.7
   LL-2,6-Diaminopimelate <-> meso-2,6-Diaminopimelate  (cytosol)
   Genes: B1NLA3E_RS13615

5. UDP-N-acetylmuramoyl-L-alanyl-D-glutamate:(L)-meso-2,6-diaminoheptanedioate gamma-ligase (ADP-forming), EC 6.3.2.13
   ATP + meso-2,6-Diaminopimelate + UDP-N-acetylmuramoyl-L-alanyl-D-glutamate -> ADP + Phosphate + H+ + UDP-N-acetylmuramoyl-L-alanyl-D-gamma-glutamyl-meso-2-6-diaminopimelate  (cytosol)
   Genes: B1NLA3E_RS06500

6. UDP-N-acetylmuramoyl-L-alanyl-D-glutamyl-meso-2,6-diaminoheptanedioate:D-alanyl-D-alanine ligase(ADP-forming), EC 6.3.2.10, 6.3.2.15
   ATP + Ala-Ala + UDP-N-acetylmuramoyl-L-alanyl-D-gamma-glutamyl-meso-2-6-diaminopimelate -> ADP + Phosphate + H+ + UDP-N-acetylmuramoyl-L-alanyl-D-glutamyl-6-carboxy-L-lysyl-D-alanyl- D-alanine  (cytosol)

7. meso-2,6-diaminoheptanedioate carboxy-lyase (L-lysine-forming), EC 4.1.1.20
   H+ + meso-2,6-Diaminopimelate -> CO2 + L-Lysine  (cytosol)
   Genes: B1NLA3E_RS15705

8. N-Succinyl-LL-2,6-diaminoheptanedioate amidohydrolase, EC 3.5.1.18
   H2O + N-Succinyl-L-2,6-diaminopimelate <-> Succinate + LL-2,6-Diaminopimelate  (cytosol)
   Genes: B1NLA3E_RS13150

9. rxn03012, EC 3.5.99.-
   L-2-Amino-6-oxopimelate -> H2O + H+ + tetrahydrodipicolinate  (cytosol)

10. 2,3,4,5-Tetrahydrodipicolinate:NADP+ oxidoreductase, EC 1.3.1.26
   NADPH + H+ + Dihydrodipicolinate -> NADP + tetrahydrodipicolinate  (cytosol)

Subsystem: Lysine biosynthesis